glycolysis I (from glucose 6-phosphate) in an organism or community that the file does not name
Subsystem of output_orthofinder_from_IAI1 (PaulineGHG/aucomana), a genome-scale metabolic model of an organism or community that the file does not name. It holds 12 reactions and 18 genes.

reaction | equation | compartment | EC | gene rule | PMID
2PGADEHYDRAT-RXN: enolase | 2-phospho-D-glycerate <=> H2O + phosphoenolpyruvate | cytosol | - | (EC042_1728) or (EC042_2978) or (EC042_1728) | -
PEPDEPHOS-RXN: pyruvate kinase I | H+ + phosphoenolpyruvate + ADP => pyruvate + ATP | cytosol | - | (EC042_1843) or (EC042_2021) | -
PEPSYNTH-RXN: phosphoenolpyruvate synthase | H2O + ATP + pyruvate <=> 2 H+ + phosphate + phosphoenolpyruvate + AMP | cytosol | - | EC042_1869 | -
3PGAREARR-RXN: phosphoglycero mutase III, cofactor-independent | 2-phospho-D-glycerate <=> 3-phospho-D-glycerate | cytosol | - | (EC042_3922) or (EC042_0775) | -
PHOSGLYPHOS-RXN: phosphoglycerate kinase | 3-phospho-D-glycerate + ATP <=> 3-phospho-D-glyceroyl phosphate + ADP | cytosol | - | EC042_3135 | -
GAPOXNPHOSPHN-RXN: glyceraldehyde-3-phosphate dehydrogenase C | D-glyceraldehyde 3-phosphate + phosphate + NAD+ <=> H+ + 3-phospho-D-glyceroyl phosphate + NADH | cytosol | - | (EC042_1945) or (EC042_1547) | -
RXN-15513: phosphoglycero mutase III, cofactor-independent | 2-phospho-D-glycerate <=> 3-phospho-D-glycerate | cytosol | - | (EC042_3922) or (EC042_0775) | -
PGLUCISOM-RXN: glucosephosphate isomerase | D-glucopyranose 6-phosphate <=> β-D-fructofuranose 6-phosphate | cytosol | - | EC042_4395 | -
6PFRUCTPHOS-RXN: 6-phosphofructokinase II | ATP + β-D-fructofuranose 6-phosphate => H+ + ADP + β-D-fructose 1,6-bisphosphate | cytosol | - | (EC042_1888) or (EC042_4290) | -
F16ALDOLASE-RXN: fructose-bisphosphate aldolase, class II | β-D-fructose 1,6-bisphosphate <=> glycerone phosphate + D-glyceraldehyde 3-phosphate | cytosol | - | (EC042_3134) or (EC042_2329) | -
TRIOSEPISOMERIZATION-RXN: triosephosphate isomerase | D-glyceraldehyde 3-phosphate <=> glycerone phosphate | cytosol | - | EC042_4293 | -
F16BDEPHOS-RXN: fructose 1,6-bisphosphatase II | β-D-fructose 1,6-bisphosphate + H2O => phosphate + β-D-fructofuranose 6-phosphate | cytosol | - | (EC042_4299) or (EC042_4710) | -

Genes: EC042_1728, EC042_2978, EC042_3922, EC042_0775, EC042_1888, EC042_4290, EC042_3134, EC042_2329, EC042_4299, EC042_4710, EC042_1945, EC042_1547, EC042_1843, EC042_2021, EC042_1869, EC042_4395, EC042_3135, EC042_4293